CLasA4_M13 (cristalzucsd/Liberibacter): Metabolite Repair
Organism: an organism or community that the file does not name
4 reactions and 1 gene.

1. NADH hydratase
   H2O + NADH -> (R)-NADHX  (cytosol)
   Genes: VBICanLib130745_0592

2. NADH hydratase
   H2O + NADH -> Adenosine 5'-(3-{5-[(2S)-5-carbamoyl-2-hydroxy-3,4-dihydropyridin-1-yl]-5-deoxy-?-D-ribofuranosyl} dihydrogen diphosphate)  (cytosol)
   Genes: VBICanLib130745_0592

3. NADPH hydratase
   NADPH + H2O -> (R)-NADPHX  (cytosol)
   Genes: VBICanLib130745_0592

4. NADPH hydratase
   NADPH + H2O -> (S)-NADPHX  (cytosol)
   Genes: VBICanLib130745_0592